A KEGG organism pathway
Organism: Kribbella flavida (Prokaryotes > Bacteria > Actinomycetota > Kribbella) (part 1 of 2)
Projected from a reference pathway through KEGG orthologs, so not all of it need apply to this organism.

[Reaction sequence 1]
Step 1: L-Glutamate => L-Glutamyl-tRNA(Glu). tRNA(Glu) + L-Glutamate + ATP <=> L-Glutamyl-tRNA(Glu) + Diphosphate + AMP (R05578, EC 6.1.1.17). Catalysed by glutamyl-tRNA synthetase: Kfla_4862.
Step 2: L-Glutamyl-tRNA(Glu) => (S)-4-Amino-5-oxopentanoate. L-Glutamyl-tRNA(Glu) + NADPH + H+ <=> (S)-4-Amino-5-oxopentanoate + tRNA(Glu) + NADP+ (R04109, EC 1.2.1.70). Catalysed by glutamyl-tRNA reductase: Kfla_6376.
Step 3: (S)-4-Amino-5-oxopentanoate => 5-Aminolevulinate. 5-Aminolevulinate <=> (S)-4-Amino-5-oxopentanoate (R02272, EC 5.4.3.8). Catalysed by glutamate-1-semialdehyde 2,1-aminomutase: Kfla_6330.
Step 4: 5-Aminolevulinate => Porphobilinogen. 2 5-Aminolevulinate <=> Porphobilinogen + 2 H2O (R00036, EC 4.2.1.24). Catalysed by porphobilinogen synthase: Kfla_6373.
Step 5: Porphobilinogen => Hydroxymethylbilane. 4 Porphobilinogen + H2O <=> Hydroxymethylbilane + 4 Ammonia (R00084, EC 2.5.1.61). Catalysed by hydroxymethylbilane synthase: Kfla_6375.
Step 6: Hydroxymethylbilane => Uroporphyrinogen III. Hydroxymethylbilane <=> Uroporphyrinogen III + H2O (R03165, EC 4.2.1.75). Catalysed by uroporphyrinogen-III synthase: Kfla_1414; uroporphyrinogen III methyltransferase / synthase: Kfla_6374.
Step 7: Uroporphyrinogen III => Coproporphyrinogen III. Uroporphyrinogen III <=> Coproporphyrinogen III + 4 CO2 (R03197, EC 4.1.1.37). Catalysed by uroporphyrinogen decarboxylase: Kfla_3729.
Step 8: Coproporphyrinogen III => Protoporphyrinogen IX. Coproporphyrinogen III + Oxygen <=> Protoporphyrinogen IX + 2 CO2 + 2 H2O (R03220, EC 1.3.3.3). Catalysed by coproporphyrinogen III oxidase: Kfla_6318.
Step 9: Protoporphyrinogen IX => Protoporphyrin. Protoporphyrinogen IX + 3 Oxygen <=> Protoporphyrin + 3 Hydrogen peroxide (R03222, EC 1.3.3.4). Catalysed by protoporphyrinogen/coproporphyrinogen III oxidase: Kfla_3728.
Step 10: Protoporphyrin => Heme. Protoporphyrin + Fe2+ <=> Heme + 2 H+ (R00310, EC 4.98.1.1). Catalysed by protoporphyrin/coproporphyrin ferrochelatase: Kfla_3772.

[Reaction sequence 2]
Step 1: Cob(II)yrinate a,c diamide => Adenosyl cobyrinate a,c diamide. 2 ATP + 2 Cob(II)yrinate a,c diamide + [Reduced NADPH---hemoprotein reductase] <=> 2 Triphosphate + 2 Adenosyl cobyrinate a,c diamide + [Oxidized NADPH---hemoprotein reductase] (R12184, EC 2.5.1.17). Catalysed by cob(I)alamin adenosyltransferase: Kfla_5040; cob(I)alamin adenosyltransferase: Kfla_3126.
Step 2: Adenosyl cobyrinate a,c diamide => Adenosyl cobyrinate hexaamide. Adenosyl cobyrinate a,c diamide + 4 L-Glutamine + 4 ATP + 4 H2O <=> Adenosyl cobyrinate hexaamide + 4 L-Glutamate + 4 Orthophosphate + 4 ADP (R05225, EC 6.3.5.10). Catalysed by adenosylcobyric acid synthase: Kfla_3691.
Step 3: Adenosyl cobyrinate hexaamide => Adenosyl cobinamide. ATP + Adenosyl cobyrinate hexaamide + (R)-1-Aminopropan-2-ol <=> ADP + Orthophosphate + Adenosyl cobinamide (R07302, EC 6.3.1.10). Catalysed by adenosylcobinamide-phosphate synthase: Kfla_3118.
Step 4: Adenosyl cobinamide => Adenosyl cobinamide phosphate. Adenosyl cobinamide + ATP <=> Adenosyl cobinamide phosphate + ADP (R05221, EC 2.7.1.156). Catalysed by adenosylcobinamide kinase / adenosylcobinamide-phosphate guanylyltransferase: Kfla_2707. Alternatively: Adenosyl cobinamide + GTP <=> Adenosyl cobinamide phosphate + GDP (R06558, EC 2.7.1.156). Catalysed by adenosylcobinamide kinase / adenosylcobinamide-phosphate guanylyltransferase: Kfla_2707.
  Alternative to steps 3-4: Adenosyl cobyrinate hexaamide => Adenosyl cobinamide phosphate. Adenosyl cobyrinate hexaamide + D-1-Aminopropan-2-ol O-phosphate + ATP <=> Adenosyl cobinamide phosphate + ADP + Orthophosphate (R06529, EC 6.3.1.10). Catalysed by adenosylcobinamide-phosphate synthase: Kfla_3118.
Step 5: Adenosyl cobinamide phosphate => Adenosine-GDP-cobinamide. Adenosyl cobinamide phosphate + GTP <=> Adenosine-GDP-cobinamide + Diphosphate (R05222, EC 2.7.7.62). Catalysed by adenosylcobinamide kinase / adenosylcobinamide-phosphate guanylyltransferase: Kfla_2707.
Step 6: New starting compound: Dimethylbenzimidazole => N1-(5-Phospho-alpha-D-ribosyl)-5,6-dimethylbenzimidazole. Nicotinate D-ribonucleotide + Dimethylbenzimidazole <=> Nicotinate + N1-(5-Phospho-alpha-D-ribosyl)-5,6-dimethylbenzimidazole + H+ (R04148, EC 2.4.2.21). Catalysed by nicotinate-nucleotide--dimethylbenzimidazole phosphoribosyltransferase: Kfla_3676.
Step 7: N1-(5-Phospho-alpha-D-ribosyl)-5,6-dimethylbenzimidazole => alpha-Ribazole. N1-(5-Phospho-alpha-D-ribosyl)-5,6-dimethylbenzimidazole + H2O <=> alpha-Ribazole + Orthophosphate (R04594, EC 3.1.3.73). Catalysed by ribonuclease H / adenosylcobalamin/alpha-ribazole phosphatase: Kfla_2595.
Step 8: Adenosine-GDP-cobinamide + alpha-Ribazole => Cobamide coenzyme. Cobamide coenzyme + GMP <=> Adenosine-GDP-cobinamide + alpha-Ribazole (R05223, EC 2.7.8.26). Catalysed by adenosylcobinamide-GDP ribazoletransferase: Kfla_2706.

[Reaction sequence 3]
Step 1: L-Glutamyl-tRNA(Glu) => (S)-4-Amino-5-oxopentanoate. Reaction R04109 (Kfla_6376), as in step 2 of reaction sequence 1.
Step 2: (S)-4-Amino-5-oxopentanoate => 5-Aminolevulinate. Reaction R02272 (Kfla_6330), as in step 3 of reaction sequence 1.
Step 3: 5-Aminolevulinate => Porphobilinogen. Reaction R00036 (Kfla_6373), as in step 4 of reaction sequence 1.
Step 4: Porphobilinogen => Hydroxymethylbilane. Reaction R00084 (Kfla_6375), as in step 5 of reaction sequence 1.
Step 5: Hydroxymethylbilane => Uroporphyrinogen III. Reaction R03165 (Kfla_1414, Kfla_6374), as in step 6 of reaction sequence 1.
Step 6: Uroporphyrinogen III => Coproporphyrinogen III. Reaction R03197 (Kfla_3729), as in step 7 of reaction sequence 1.
Step 7: Coproporphyrinogen III => Coproporphyrin III. Coproporphyrinogen III + 3 Oxygen <=> Coproporphyrin III + 3 Hydrogen peroxide (R04178, EC 1.3.3.15). Catalysed by protoporphyrinogen/coproporphyrinogen III oxidase: Kfla_3728.
Step 8: Coproporphyrin III => Fe-coproporphyrin III. Fe-coproporphyrin III + 2 H+ <=> Coproporphyrin III + Fe2+ (R11329, EC 4.99.1.9). Catalysed by protoporphyrin/coproporphyrin ferrochelatase: Kfla_3772.
Step 9: Fe-coproporphyrin III => Heme. Fe-coproporphyrin III + 2 Hydrogen peroxide <=> Heme + 2 CO2 + 4 H2O (R11522, EC 1.3.98.5). Catalysed by hydrogen peroxide-dependent heme synthase: Kfla_3727.

[Reaction sequence 4]
Step 1: L-Glutamyl-tRNA(Glu) => (S)-4-Amino-5-oxopentanoate. Reaction R04109 (Kfla_6376), as in step 2 of reaction sequence 1.
Step 2: (S)-4-Amino-5-oxopentanoate => 5-Aminolevulinate. Reaction R02272 (Kfla_6330), as in step 3 of reaction sequence 1.
Step 3: 5-Aminolevulinate => Porphobilinogen. Reaction R00036 (Kfla_6373), as in step 4 of reaction sequence 1.
Step 4: Porphobilinogen => Hydroxymethylbilane. Reaction R00084 (Kfla_6375), as in step 5 of reaction sequence 1.
Step 5: Hydroxymethylbilane => Uroporphyrinogen III. Reaction R03165 (Kfla_1414, Kfla_6374), as in step 6 of reaction sequence 1.
Step 6: Uroporphyrinogen III => Precorrin 2. 2 S-Adenosyl-L-methionine + Uroporphyrinogen III <=> 2 S-Adenosyl-L-homocysteine + Precorrin 2 (R03194, EC 2.1.1.107). Catalysed by uroporphyrin-III C-methyltransferase / precorrin-2 dehydrogenase / sirohydrochlorin ferrochelatase: Kfla_3675; uroporphyrinogen III methyltransferase / synthase: Kfla_6374.
Step 7: Precorrin 2 => Sirohydrochlorin. Precorrin 2 + NAD+ <=> Sirohydrochlorin + NADH + H+ (R03947, EC 1.3.1.76). Catalysed by uroporphyrin-III C-methyltransferase / precorrin-2 dehydrogenase / sirohydrochlorin ferrochelatase: Kfla_3675.
Step 8: Sirohydrochlorin => Siroheme. Siroheme + 2 H+ <=> Fe2+ + Sirohydrochlorin (R02864, EC 4.99.1.4). Catalysed by uroporphyrin-III C-methyltransferase / precorrin-2 dehydrogenase / sirohydrochlorin ferrochelatase: Kfla_3675.

[Reaction sequence 5 (genes listed for only part of it)]
Step 1: GTP => Formamidopyrimidine nucleoside triphosphate. GTP + H2O <=> Formamidopyrimidine nucleoside triphosphate (R00428, EC 3.5.4.16). Catalysed by GTP cyclohydrolase IA: Kfla_2647, Kfla_6467; GTP cyclohydrolase IB: Kfla_0825.
Step 2: Formamidopyrimidine nucleoside triphosphate => 2,5-Diaminopyrimidine nucleoside triphosphate. Formamidopyrimidine nucleoside triphosphate + H2O <=> 2,5-Diaminopyrimidine nucleoside triphosphate + Formate (R05046, EC 3.5.4.16). Catalysed by GTP cyclohydrolase IA: Kfla_2647, Kfla_6467; GTP cyclohydrolase IB: Kfla_0825.
Step 3: 2,5-Diaminopyrimidine nucleoside triphosphate <=> 2,5-Diamino-6-(5'-triphosphoryl-3',4'-trihydroxy-2'-oxopentyl)-amino-4-oxopyrimidine (R05048, EC 3.5.4.16). Catalysed by GTP cyclohydrolase IA: Kfla_2647, Kfla_6467; GTP cyclohydrolase IB: Kfla_0825.
Step 4: 2,5-Diamino-6-(5'-triphosphoryl-3',4'-trihydroxy-2'-oxopentyl)-amino-4-oxopyrimidine => 7,8-Dihydroneopterin 3'-triphosphate. 7,8-Dihydroneopterin 3'-triphosphate + H2O <=> 2,5-Diamino-6-(5'-triphosphoryl-3',4'-trihydroxy-2'-oxopentyl)-amino-4-oxopyrimidine (R04639, EC 3.5.4.16). Catalysed by GTP cyclohydrolase IA: Kfla_2647, Kfla_6467; GTP cyclohydrolase IB: Kfla_0825.
Step 5: 7,8-Dihydroneopterin 3'-triphosphate => Dihydroneopterin phosphate. Reaction R04638. No gene is listed for this step.
Step 6: Dihydroneopterin phosphate => 7,8-Dihydroneopterin. Reaction R04621. No gene is listed for this step.
  Alternative to steps 5-6: 7,8-Dihydroneopterin 3'-triphosphate => 7,8-Dihydroneopterin. 7,8-Dihydroneopterin 3'-triphosphate + 3 H2O <=> 7,8-Dihydroneopterin + 3 Orthophosphate (R04620, EC 3.1.3.1). Catalysed by alkaline phosphatase D: Kfla_0302, Kfla_2588, Kfla_2603, Kfla_2661, Kfla_2983, Kfla_6180, Kfla_6691, Kfla_6814.
Step 7: 7,8-Dihydroneopterin => 6-(Hydroxymethyl)-7,8-dihydropterin. 7,8-Dihydroneopterin <=> Glycolaldehyde + 6-(Hydroxymethyl)-7,8-dihydropterin (R03504, EC 4.1.2.25). Catalysed by 7,8-dihydroneopterin aldolase/epimerase/oxygenase: Kfla_6463.
Step 8: 6-(Hydroxymethyl)-7,8-dihydropterin => 6-Hydroxymethyl-7,8-dihydropterin diphosphate. ATP + 6-(Hydroxymethyl)-7,8-dihydropterin <=> AMP + 6-Hydroxymethyl-7,8-dihydropterin diphosphate (R03503, EC 2.7.6.3). Catalysed by 2-amino-4-hydroxy-6-hydroxymethyldihydropteridine diphosphokinase: Kfla_6462.
Step 9: From the product of step 7: 6-(Hydroxymethyl)-7,8-dihydropterin => Dihydropteroate. 6-(Hydroxymethyl)-7,8-dihydropterin + 4-Aminobenzoate <=> Dihydropteroate + H2O (R03066, EC 2.5.1.15). Catalysed by dihydropteroate synthase: Kfla_5172, Kfla_6465.
Step 10: From the product of step 8: 6-Hydroxymethyl-7,8-dihydropterin diphosphate => Dihydropteroate. 6-Hydroxymethyl-7,8-dihydropterin diphosphate + 4-Aminobenzoate <=> Diphosphate + Dihydropteroate (R03067, EC 2.5.1.15). Catalysed by dihydropteroate synthase: Kfla_5172, Kfla_6465.
Step 11: Dihydropteroate => Dihydrofolate. ATP + Dihydropteroate + L-Glutamate <=> ADP + Orthophosphate + Dihydrofolate (R02237, EC 6.3.2.12, 6.3.2.17). Catalysed by dihydrofolate synthase / folylpolyglutamate synthase: Kfla_2291.
Step 12: Dihydrofolate <=> Tetrahydrofolate. Tetrahydrofolate + NAD+ <=> Dihydrofolate + NADH + H+ (R00936, EC 1.5.1.3). Catalysed by dihydrofolate reductase: Kfla_5968. Alternatively: Tetrahydrofolate + NADP+ <=> Dihydrofolate + NADPH + H+ (R00939, EC 1.5.1.3). Catalysed by dihydrofolate reductase: Kfla_5968.

[Reaction sequence 6]
Step 1: L-Aspartate => Iminoaspartate. L-Aspartate + Oxygen <=> Iminoaspartate + Hydrogen peroxide (R00481, EC 1.4.3.16). Catalysed by L-aspartate oxidase: Kfla_6446.
Step 2: Iminoaspartate => Quinolinate. Quinolinate + 2 H2O + Orthophosphate <=> Iminoaspartate + Glycerone phosphate (R04292, EC 2.5.1.72). Catalysed by quinolinate synthase: Kfla_2763.
Step 3: Quinolinate => Nicotinate D-ribonucleotide. Nicotinate D-ribonucleotide + Diphosphate + CO2 <=> Quinolinate + 5-Phospho-alpha-D-ribose 1-diphosphate (R03348, EC 2.4.2.19). Catalysed by nicotinate-nucleotide pyrophosphorylase (carboxylating): Kfla_6445.
Step 4: Nicotinate D-ribonucleotide => Deamino-NAD+. ATP + Nicotinate D-ribonucleotide <=> Diphosphate + Deamino-NAD+ (R03005, EC 2.7.7.18). Catalysed by nicotinate-nucleotide adenylyltransferase: Kfla_2333.
Step 5: Deamino-NAD+ => NAD+. ATP + Deamino-NAD+ + Ammonia <=> AMP + Diphosphate + NAD+ (R00189, EC 6.3.1.5). Catalysed by NAD+ synthase: Kfla_0399. Alternatively: ATP + Deamino-NAD+ + L-Glutamine + H2O <=> AMP + Diphosphate + NAD+ + L-Glutamate (R00257, EC 6.3.5.1). Catalysed by NAD+ synthase (glutamine-hydrolysing): Kfla_2614.

[Reaction sequence 7]
Step 1: UMP <=> UDP. ATP + UMP <=> ADP + UDP (R00158, EC 2.7.4.22). Catalysed by uridylate kinase: Kfla_3544, Kfla_4743.
Step 2: UDP <=> UTP. ATP + UDP <=> ADP + UTP (R00156, EC 2.7.4.6). Catalysed by nucleoside-diphosphate kinase: Kfla_2293.
Step 3: UTP => CTP. ATP + UTP + Ammonia <=> ADP + Orthophosphate + CTP (R00571, EC 6.3.4.2). Catalysed by CTP synthase: Kfla_5413. Alternatively: ATP + UTP + L-Glutamine + H2O <=> ADP + Orthophosphate + CTP + L-Glutamate (R00573, EC 6.3.4.2). Catalysed by CTP synthase: Kfla_5413.
Step 4: CTP <=> CDP. ATP + CDP <=> ADP + CTP (R00570, EC 2.7.4.6). Catalysed by nucleoside-diphosphate kinase: Kfla_2293.

[Reaction sequence 8]
Step 1: L-Valine <=> 3-Methyl-2-oxobutanoic acid. L-Valine + 2-Oxoglutarate <=> 3-Methyl-2-oxobutanoic acid + L-Glutamate (R01214, EC 2.6.1.42). Catalysed by branched-chain amino acid aminotransferase: Kfla_3351, Kfla_4880, Kfla_5286, Kfla_7054.
Step 2: 3-Methyl-2-oxobutanoic acid => 2-Dehydropantoate. 5,10-Methylenetetrahydrofolate + 3-Methyl-2-oxobutanoic acid + H2O <=> Tetrahydrofolate + 2-Dehydropantoate (R01226, EC 2.1.2.11). Catalysed by 3-methyl-2-oxobutanoate hydroxymethyltransferase: Kfla_2613.
Step 3: 2-Dehydropantoate => (R)-Pantoate. (R)-Pantoate + NADP+ <=> 2-Dehydropantoate + NADPH + H+ (R02472, EC 1.1.1.169). Catalysed by 2-dehydropantoate 2-reductase: Kfla_1888, Kfla_2127.
Step 4: New starting compound: L-Aspartate => beta-Alanine. L-Aspartate <=> beta-Alanine + CO2 (R00489, EC 4.1.1.11). Catalysed by aspartate 1-decarboxylase: Kfla_1213.
Step 5: (R)-Pantoate + beta-Alanine => Pantothenate. ATP + (R)-Pantoate + beta-Alanine <=> AMP + Diphosphate + Pantothenate (R02473, EC 6.3.2.1). Catalysed by pantoate--beta-alanine ligase: Kfla_6447.

[Reaction sequence 9]
Step 1: Pantothenate => D-4'-Phosphopantothenate. ATP + Pantothenate <=> ADP + D-4'-Phosphopantothenate (R03018, EC 2.7.1.33). Catalysed by type I pantothenate kinase: Kfla_6049; type III pantothenate kinase: Kfla_6444.
Step 2: D-4'-Phosphopantothenate => (R)-4'-Phosphopantothenoyl-L-cysteine. CTP + D-4'-Phosphopantothenate + L-Cysteine <=> CMP + Diphosphate + (R)-4'-Phosphopantothenoyl-L-cysteine (R04231, EC 6.3.2.5). Catalysed by phosphopantothenoylcysteine decarboxylase / phosphopantothenate---cysteine ligase: Kfla_4332.
Step 3: (R)-4'-Phosphopantothenoyl-L-cysteine => Pantetheine 4'-phosphate. (R)-4'-Phosphopantothenoyl-L-cysteine <=> Pantetheine 4'-phosphate + CO2 (R03269, EC 4.1.1.36). Catalysed by phosphopantothenoylcysteine decarboxylase / phosphopantothenate---cysteine ligase: Kfla_4332.
Step 4: Pantetheine 4'-phosphate => Dephospho-CoA. ATP + Pantetheine 4'-phosphate <=> Diphosphate + Dephospho-CoA (R03035, EC 2.7.7.3). Catalysed by pantetheine-phosphate adenylyltransferase: Kfla_4806.
Step 5: Dephospho-CoA => CoA. ATP + Dephospho-CoA <=> ADP + CoA (R00130, EC 2.7.1.24). Catalysed by dephospho-CoA kinase: Kfla_3107.

[Reaction sequence 10]
Step 1: Pimeloyl-[acyl-carrier protein] => 8-Amino-7-oxononanoate. Pimeloyl-[acyl-carrier protein] + L-Alanine <=> 8-Amino-7-oxononanoate + Acyl-carrier protein + CO2 (R10124, EC 2.3.1.47). Catalysed by 8-amino-7-oxononanoate synthase: Kfla_6012.
Step 2: New starting compound: Pimeloyl-CoA => 8-Amino-7-oxononanoate. Pimeloyl-CoA + L-Alanine <=> 8-Amino-7-oxononanoate + CoA + CO2 (R03210, EC 2.3.1.47). Catalysed by 8-amino-7-oxononanoate synthase: Kfla_6012.
Step 3: 8-Amino-7-oxononanoate => 7,8-Diaminononanoate. S-Adenosyl-L-methionine + 8-Amino-7-oxononanoate <=> S-Adenosyl-4-methylthio-2-oxobutanoate + 7,8-Diaminononanoate (R03231, EC 2.6.1.62). Catalysed by adenosylmethionine---8-amino-7-oxononanoate aminotransferase: Kfla_6013.
Step 4: 7,8-Diaminononanoate => Dethiobiotin. ATP + 7,8-Diaminononanoate + CO2 <=> ADP + Orthophosphate + Dethiobiotin (R03182, EC 6.3.3.3). Catalysed by dethiobiotin synthetase: Kfla_6011.
Step 5: Dethiobiotin => Biotin. Dethiobiotin + Sulfur donor + 2 S-Adenosyl-L-methionine + 2 e- + 2 H+ <=> Biotin + 2 L-Methionine + 2 5'-Deoxyadenosine (R01078, EC 2.8.1.6). Catalysed by biotin synthase: Kfla_6017.

[Reaction sequence 11]
Step 1: IMP => N6-(1,2-Dicarboxyethyl)-AMP. GTP + IMP + L-Aspartate <=> GDP + Orthophosphate + N6-(1,2-Dicarboxyethyl)-AMP (R01135, EC 6.3.4.4). Catalysed by adenylosuccinate synthase: Kfla_6709.
Step 2: N6-(1,2-Dicarboxyethyl)-AMP => AMP. N6-(1,2-Dicarboxyethyl)-AMP <=> Fumarate + AMP (R01083, EC 4.3.2.2). Catalysed by adenylosuccinate lyase: Kfla_6688.
Step 3: AMP => ADP. ATP + AMP <=> 2 ADP (R00127, EC 2.7.4.3). Catalysed by adenylate kinase: Kfla_6110.
Step 4: ADP => ATP. ATP + NDP <=> ADP + Nucleoside triphosphate (R00331, EC 2.7.4.6). Catalysed by nucleoside-diphosphate kinase: Kfla_2293.

[Reaction sequence 12]
Step 1: Octanoyl-[acp] => [Lipoyl-carrier protein E2]-N6-octanoyl-L-lysine. Octanoyl-[acp] + Lipoyl-carrier protein E2 <=> [Lipoyl-carrier protein E2]-N6-octanoyl-L-lysine + Acyl-carrier protein (R12427, EC 2.3.1.181). Catalysed by lipoyl(octanoyl) transferase: Kfla_0441, Kfla_2685.
Step 2: [Lipoyl-carrier protein E2]-N6-octanoyl-L-lysine => Enzyme N6-(dihydrolipoyl)lysine. [Lipoyl-carrier protein E2]-N6-octanoyl-L-lysine + [Fe-S] cluster scaffold protein carrying a [4Fe-4S]2+ cluster + 2 S-Adenosyl-L-methionine + 2 Reduced [2Fe-2S] ferredoxin + 8 H+ <=> Enzyme N6-(dihydrolipoyl)lysine + [Fe-S] cluster scaffold protein + 2 Hydrogen sulfide + 4 Fe2+ + 2 L-Methionine + 2 5'-Deoxyadenosine + 2 Oxidized [2Fe-2S] ferredoxin (R12423, EC 2.8.1.8). Catalysed by lipoyl synthase: Kfla_2676.
Step 3: From the substrate of step 1: Octanoyl-[acp] => [Glycine cleavage system H]-N6-octanoyl-L-lysine. Octanoyl-[acp] + Glycine cleavage system H <=> [Glycine cleavage system H]-N6-octanoyl-L-lysine + Acyl-carrier protein (R12428, EC 2.3.1.181). Catalysed by lipoyl(octanoyl) transferase: Kfla_0441, Kfla_2685.
Step 4: [Glycine cleavage system H]-N6-octanoyl-L-lysine => Dihydrolipoylprotein. [Glycine cleavage system H]-N6-octanoyl-L-lysine + [Fe-S] cluster scaffold protein carrying a [4Fe-4S]2+ cluster + 2 S-Adenosyl-L-methionine + 2 Reduced [2Fe-2S] ferredoxin + 8 H+ <=> Dihydrolipoylprotein + [Fe-S] cluster scaffold protein + 2 Hydrogen sulfide + 4 Fe2+ + 2 L-Methionine + 2 5'-Deoxyadenosine + 2 Oxidized [2Fe-2S] ferredoxin (R12424, EC 2.8.1.8). Catalysed by lipoyl synthase: Kfla_2676.

[Reaction sequence 13]
Step 1: Uroporphyrinogen III => Precorrin 2. Reaction R03194 (Kfla_3675, Kfla_6374), as in step 6 of reaction sequence 4.
Step 2: Precorrin 2 => Precorrin 3A. S-Adenosyl-L-methionine + Precorrin 2 <=> S-Adenosyl-L-homocysteine + Precorrin 3A + H+ (R03948, EC 2.1.1.130). Catalysed by precorrin-2 C20-methyltransferase / precorrin-3B C17-methyltransferase: Kfla_5084.
Step 3: Precorrin 3A => Precorrin 3B. Precorrin 3A + Oxygen + NADH + H+ <=> Precorrin 3B + NAD+ + H2O (R05217, EC 1.14.13.83). Catalysed by precorrin-3B synthase: Kfla_5082.
Step 4: Precorrin 3B => Precorrin 4. S-Adenosyl-L-methionine + Precorrin 3B <=> S-Adenosyl-L-homocysteine + Precorrin 4 (R05180, EC 2.1.1.131). Catalysed by precorrin-2 C20-methyltransferase / precorrin-3B C17-methyltransferase: Kfla_5084.
Step 5: Precorrin 4 => Precorrin 5. S-Adenosyl-L-methionine + Precorrin 4 <=> S-Adenosyl-L-homocysteine + Precorrin 5 (R05181, EC 2.1.1.133). Catalysed by precorrin-4/cobalt-precorrin-4 C11-methyltransferase: Kfla_5149.
Step 6: Precorrin 5 => Precorrin 6X. Precorrin 6X + Acetate + S-Adenosyl-L-homocysteine <=> Precorrin 5 + S-Adenosyl-L-methionine + H2O (R05219, EC 2.1.1.152). Catalysed by precorrin-6A synthase: Kfla_5080.
Step 7: Precorrin 6X => Precorrin 6Y. Precorrin 6Y + NADP+ <=> Precorrin 6X + NADPH + H+ (R05150, EC 1.3.1.54). Catalysed by precorrin-6A/cobalt-precorrin-6A reductase: Kfla_5148.
Step 8: Precorrin 6Y => Precorrin 8X. 2 S-Adenosyl-L-methionine + Precorrin 6Y <=> 2 S-Adenosyl-L-homocysteine + Precorrin 8X + CO2 (R05149, EC 2.1.1.132). Catalysed by precorrin-6B C5,15-methyltransferase / cobalt-precorrin-6B C5,C15-methyltransferase: Kfla_5150.
Step 9: Precorrin 8X <=> Hydrogenobyrinate (R05177, EC 5.4.99.61). Catalysed by precorrin-8X/cobalt-precorrin-8 methylmutase: Kfla_5083.
Step 10: Hydrogenobyrinate => Hydrogenobyrinate a,c diamide. Hydrogenobyrinate + 2 L-Glutamine + 2 ATP + 2 H2O <=> Hydrogenobyrinate a,c diamide + 2 Orthophosphate + 2 L-Glutamate + 2 ADP (R05224, EC 6.3.5.9). Catalysed by cobyrinic acid a,c-diamide synthase: Kfla_3127.
Step 11: Hydrogenobyrinate a,c diamide => Cob(II)yrinate a,c diamide. Hydrogenobyrinate a,c diamide + Cobalt ion + ATP + H2O <=> Cob(II)yrinate a,c diamide + Orthophosphate + ADP + H+ (R05227, EC 6.6.1.2). Catalysed by cobaltochelatase CobN: Kfla_3121.

[Reaction sequence 14 (genes listed for only part of it)]
Step 1: GTP => 2,5-Diamino-6-(5-phospho-D-ribosylamino)pyrimidin-4(3H)-one. GTP + 4 H2O <=> Formate + 2,5-Diamino-6-(5-phospho-D-ribosylamino)pyrimidin-4(3H)-one + 2 Orthophosphate (R00425, EC 3.5.4.25). Catalysed by 3,4-dihydroxy 2-butanone 4-phosphate synthase / GTP cyclohydrolase II: Kfla_5134.
Step 2: 2,5-Diamino-6-(5-phospho-D-ribosylamino)pyrimidin-4(3H)-one => 5-Amino-6-(5'-phosphoribosylamino)uracil. 2,5-Diamino-6-(5-phospho-D-ribosylamino)pyrimidin-4(3H)-one + H2O <=> 5-Amino-6-(5'-phosphoribosylamino)uracil + Ammonia (R03459, EC 3.5.4.26). Catalysed by diaminohydroxyphosphoribosylaminopyrimidine deaminase / 5-amino-6-(5-phosphoribosylamino)uracil reductase: Kfla_5137.
Step 3: 5-Amino-6-(5'-phosphoribosylamino)uracil => 5-Amino-6-(5'-phospho-D-ribitylamino)uracil. 5-Amino-6-(5'-phospho-D-ribitylamino)uracil + NADP+ <=> 5-Amino-6-(5'-phosphoribosylamino)uracil + NADPH + H+ (R03458, EC 1.1.1.193). Catalysed by diaminohydroxyphosphoribosylaminopyrimidine deaminase / 5-amino-6-(5-phosphoribosylamino)uracil reductase: Kfla_5137.
Step 4: 5-Amino-6-(5'-phospho-D-ribitylamino)uracil => 5-Amino-6-(1-D-ribitylamino)uracil. Reaction R07280. No gene is listed for this step.
Step 5: New starting compound: D-Ribulose 5-phosphate => L-3,4-Dihydroxybutan-2-one 4-phosphate. D-Ribulose 5-phosphate <=> L-3,4-Dihydroxybutan-2-one 4-phosphate + Formate (R07281, EC 4.1.99.12). Catalysed by 3,4-dihydroxy 2-butanone 4-phosphate synthase: Kfla_0314; 3,4-dihydroxy 2-butanone 4-phosphate synthase / GTP cyclohydrolase II: Kfla_5134.
Step 6: 5-Amino-6-(1-D-ribitylamino)uracil + L-3,4-Dihydroxybutan-2-one 4-phosphate => 6,7-Dimethyl-8-(D-ribityl)lumazine. 5-Amino-6-(1-D-ribitylamino)uracil + L-3,4-Dihydroxybutan-2-one 4-phosphate <=> 6,7-Dimethyl-8-(D-ribityl)lumazine + 2 H2O + Orthophosphate (R04457, EC 2.5.1.78). Catalysed by 6,7-dimethyl-8-ribityllumazine synthase: Kfla_5133.
Step 7: 6,7-Dimethyl-8-(D-ribityl)lumazine => Riboflavin. 2 6,7-Dimethyl-8-(D-ribityl)lumazine <=> Riboflavin + 5-Amino-6-(1-D-ribitylamino)uracil (R00066, EC 2.5.1.9). Catalysed by riboflavin synthase: Kfla_5136.
Step 8: Riboflavin => FMN. ATP + Riboflavin <=> ADP + FMN (R00549, EC 2.7.1.26). Catalysed by riboflavin kinase / FMN adenylyltransferase: Kfla_2951.
Step 9: FMN => FAD. ATP + FMN <=> Diphosphate + FAD (R00161, EC 2.7.7.2). Catalysed by riboflavin kinase / FMN adenylyltransferase: Kfla_2951.

[Reaction sequence 15 (genes listed for only part of it)]
Step 1: GTP => 2,5-Diamino-6-(5-phospho-D-ribosylamino)pyrimidin-4(3H)-one. Reaction R00425 (Kfla_5134), as in step 1 of reaction sequence 14.
Step 2: 2,5-Diamino-6-(5-phospho-D-ribosylamino)pyrimidin-4(3H)-one => 2,5-Diamino-6-(5-phospho-D-ribitylamino)pyrimidin-4(3H)-one. 2,5-Diamino-6-(5-phospho-D-ribosylamino)pyrimidin-4(3H)-one + NADH + H+ <=> 2,5-Diamino-6-(5-phospho-D-ribitylamino)pyrimidin-4(3H)-one + NAD+ (R09375, EC 1.1.1.302). Catalysed by 2,5-diamino-6-(ribosylamino)-4(3H)-pyrimidinone 5'-phosphate reductase: Kfla_2502. Alternatively: 2,5-Diamino-6-(5-phospho-D-ribosylamino)pyrimidin-4(3H)-one + NADPH + H+ <=> 2,5-Diamino-6-(5-phospho-D-ribitylamino)pyrimidin-4(3H)-one + NADP+ (R09376, EC 1.1.1.302). Catalysed by 2,5-diamino-6-(ribosylamino)-4(3H)-pyrimidinone 5'-phosphate reductase: Kfla_2502.
Step 3: 2,5-Diamino-6-(5-phospho-D-ribitylamino)pyrimidin-4(3H)-one => 5-Amino-6-(5'-phospho-D-ribitylamino)uracil. Reaction R09377. No gene is listed for this step.

The pathway described above: Biosynthesis of cofactors - Kribbella flavida
KEGG pathway kfl01240
Class: Pathway map
